A KEGG organism pathway
Organism: Francisella tularensis subsp. holarctica FSC200 (Prokaryotes > Bacteria > other Gammaproteobacteria > Francisella)
Derived from the reference map by orthology, which does not show that the pathway is active here.

Genes
- recJ (FTS_1544): single-stranded-DNA-specific exonuclease [K07462; EC 3.1.-.-]
- ssb (FTS_0013): single-strand DNA binding protein [K03111]
- recF (FTS_1317): RecFOR complex, RecF component [K03629]
- recO (FTS_0720): RecFOR complex, RecO component [K03584]
- recR (FTS_1381): recombination protein RecR [K06187]
- recA (FTS_0011): recombinase A [K03553]
- polA (FTS_1625): DNA polymerase I [K02335; EC 2.7.7.7]
- ruvA (FTS_0915): Holliday junction DNA helicase RuvA [K03550]
- ruvB (FTS_1050): Holliday junction DNA helicase RuvB [K03551; EC 5.6.2.4]
- ruvC (FTS_0913): Holliday junction resolvase [K01159; EC 3.1.21.10]
- recG (FTS_0525): ATP-dependent DNA helicase RecG [K03655; EC 5.6.2.4]
- recB (FTS_0670): ATP-dependent exoDNAse (exonuclease V) beta subunit [K03582; EC 3.1.11.5]
- recC (FTS_0667): exodeoxyribonuclease V, gamma subunit [K03583; EC 3.1.11.5]
- recD (FTS_0671): exodeoxyribonuclease V, alpha subunit [K03581; EC 3.1.11.5]
- dnaE (FTS_0473): DNA polymerase III alpha subunit [K02337; EC 2.7.7.7]
- dnaN (FTS_0001): DNA polymerase III, beta subunit [K02338; EC 2.7.7.7]
- dnaX (FTS_1855): DNA polymerase III, gamma/tau subunits [K02343; EC 2.7.7.7]
- holA (FTS_1847): DNA polymerase III, delta subunit [K02340; EC 2.7.7.7]
- holB (FTS_1564): DNA polymerase III, delta prime subunit [K02341; EC 2.7.7.7]
- dnaQ (FTS_0981): DNA polymerase III, epsilon subunit [K02342; EC 2.7.7.7]
- holC (FTS_0205): DNA polymerase III (chi subunit) protein [K02339; EC 2.7.7.7]
- priA (FTS_1889): primosomal protein N [K04066; EC 5.6.2.4]

This pathway is Homologous recombination - Francisella tularensis subsp. holarctica FSC200.
KEGG pathway fti03440
Class: Genetic Information Processing > Replication and repair

Homologous recombination (HR) is essential for the accurate repair of DNA double-strand breaks (DSBs), potentially lethal lesions. HR takes place in the late S-G2 phase of the cell cycle and involves the generation of a single-stranded region of DNA, followed by strand invasion, formation of a Holliday junction, DNA synthesis using the intact strand as a template, branch migration and resolution. It is investigated that RecA/Rad51 family proteins play a central role. The breast cancer susceptibility protein Brca2 and the RecQ helicase BLM (Bloom syndrome mutated) are tumor suppressors that maintain genome integrity, at least in part, through HR.
